# Cardiolipin Biosynthesis CL(20:2(11Z,14Z)/20:4(5Z,8Z,11Z,14Z)/22:5(4Z,7Z,10Z,13Z,16Z)/22:5(4Z,7Z,10Z,13Z,16Z)) (SMP0250266)

Organism: Homo sapiens
Category: Metabolite Pathway / Metabolic

## Summary
Cardiolipin (CL) is an important component of the inner mitochondrial membrane where it constitutes about 20% of the total lipid composition. It is essential for the optimal function of numerous enzymes that are involved in mitochondrial energy metabolism (Wikipedia). Cardiolipin biosynthesis occurs mainly in the mitochondria, but there also exists an alternative synthesis route for CDP-diacylglycerol that takes place in the endoplasmic reticulum. This second route may supplement this pathway. All membrane-localized enzymes are coloured dark green in the image. First, dihydroxyacetone phosphate (or glycerone phosphate) from glycolysis is used by the cytosolic enzyme glycerol-3-phosphate dehydrogenase [NAD(+)] to synthesize sn-glycerol 3-phosphate. Second, the mitochondrial outer membrane enzyme glycerol-3-phosphate acyltransferase esterifies an acyl-group to the sn-1 position of sn-glycerol 3-phosphate to form 1-acyl-sn-glycerol 3-phosphate (lysophosphatidic acid or LPA). Third, the enzyme 1-acyl-sn-glycerol-3-phosphate acyltransferase converts LPA into phosphatidic acid (PA or 1,2-diacyl-sn-glycerol 3-phosphate) by esterifying an acyl-group to the sn-2 position of the glycerol backbone. PA is then transferred to the inner mitochondrial membrane to continue cardiolipin synthesis. Fourth, magnesium-dependent phosphatidate cytidylyltransferase catalyzes the conversion of PA into CDP-diacylglycerol. Fifth, CDP-diacylglycerol--glycerol-3-phosphate 3-phosphatidyltransferase synthesizes phosphatidylglycerophosphate (PGP). Sixth, phosphatidylglycerophosphatase and protein-tyrosine phosphatase dephosphorylates PGP to form phosphatidylglycerol (PG). Last, cardiolipin synthase catalyzes the synthesis of cardiolipin by transferring a phosphatidyl group from a second CDP-diacylglycerol to PG. It requires a divalent metal cation cofactor.

## Reactions among these elements
1. Dihydroxyacetone phosphate + NADH => Glycerol 3-phosphate + NAD; catalysed by Glycerol-3-phosphate dehydrogenase [NAD(+)], cytoplasmic (GPD1)
2. Eicosadienoyl-CoA + Glycerol 3-phosphate => Coenzyme A + LysoPA(20:2(11Z,14Z)/0:0); catalysed by Glycerol-3-phosphate acyltransferase (GPAM)
3. LysoPA(20:2(11Z,14Z)/0:0) + Arachidonyl-CoA => Coenzyme A + PA(20:2(11Z,14Z)/20:4(5Z,8Z,11Z,14Z)); catalysed by 1-Acyl-sn-glycerol-3-phosphate acyltransferase epsilon

## Proteins
Glycerol-3-phosphate dehydrogenase [NAD(+)], cytoplasmic (GPD1, P21695); 1-Acyl-sn-glycerol-3-phosphate acyltransferase epsilon (AGPAT5, Q9NUQ2); Phosphatidate cytidylyltransferase 2 (CDS2, O95674); CDP-diacylglycerol--glycerol-3-phosphate 3-phosphatidyltransferase, mitochondrial (PGS1, Q32NB8); Phosphatidylglycerophosphatase and protein-tyrosine phosphatase 1 (PTPMT1, Q8WUK0); Cardiolipin synthase (CRLS1, Q9UJA2); Glycerol-3-phosphate acyltransferase

## Genes in the diagram
GPAM

## Metabolites
Arachidonyl-CoA; CDP-DG(22:5(4Z,7Z,10Z,13Z,16Z)/22:5(4Z,7Z,10Z,13Z,16Z)); Coenzyme A; Cytidine monophosphate; Cytidine triphosphate; Dihydroxyacetone phosphate; Eicosadienoyl-CoA; Glycerol 3-phosphate; Hydrogen Ion; LysoPA(20:2(11Z,14Z)/0:0); NAD; NADH; PA(20:2(11Z,14Z)/20:4(5Z,8Z,11Z,14Z)); PG(16:0/16:0); Phosphate; Pyrophosphate; Water

## References
PMID 16678169, PMID 21173190, PMID 22409430, PMID 18238778, PMID 16460752, PMID 24549054, PMID 7772607, PMID 14702039, PMID 17974005